Vitamin B6 metabolism in Staphylococcus intermedius
Subsystem of Staphylococcus_intermedius_ATCC_27335 (opencobra/cobratoolbox), a genome-scale metabolic model of Staphylococcus intermedius. It holds 5 reactions and 3 genes.

1. 4-Hydroxy-L-threonine synthase, EC 4.2.3, 4.2.3.1
   H2O + O-Phospho-4-hydroxy-L-threonine => phosphate + 4-Hydroxy-L-threonine  (cytosol)
   Genes: g.31991.CDS.670

2. Erythrose 4-phosphate dehydrogenase, EC 1.2.1.72
   H2O + NAD+ + D-Erythrose 4-phosphate <=> 2 H+ + NADH + 4-Phospho-D-erythronate  (cytosol)
   Genes: g.31991.CDS.649

3. pyridoxamine kinase, EC 2.7.1.35
   ATP + Pyridoxamine => H+ + ADP + Pyridoxamine 5'-phosphate  (cytosol)
   Genes: g.31991.CDS.1633

4. pyridoxal kinase, EC 2.7.1.35
   ATP + Pyridoxal => H+ + ADP + Pyridoxal 5'-phosphate  (cytosol)
   Genes: g.31991.CDS.1633

5. pyridoxine kinase, EC 2.7.1.35
   ATP + Pyridoxine => H+ + ADP + Pyridoxine 5'-phosphate  (cytosol)
   Genes: g.31991.CDS.1633

Genes: g.31991.CDS.670, g.31991.CDS.649, g.31991.CDS.1633